One subsystem of Path2Models BMID000000141189, a genome-scale metabolic model of Chlamydia trachomatis serovar B (strain Jali20/OT): 5 reactions and 6 genes.
The model assigns no subsystems; reactions are grouped by the KEGG pathway of their KEGG reaction, so a group may be only a fragment of its pathway. Arrows are two-way because the pipeline did not curate directions.

1. Succinate:ubiquinone oxidoreductase, EC 1.3.5.1
   succinate(2-) + Ubiquinone <-> Ubiquinol + fumarate(2-)  (intracellular)
   Genes: JALI_5941 or JALI_5951
   KEGG R02164

2. butanal:NADP+ oxidoreductase (CoA-acylating), EC 1.2.1.10, 1.2.1.57
   H(+) + butanoyl-CoA + NADPH <-> butanal + CoA + NADP(+)  (intracellular)
   KEGG R01173

3. R03545, EC 1.1.1.-
   H(+) + butanal + NADPH <-> butan-1-ol + NADP(+)  (intracellular)
   KEGG R03545

4. Acetyl-CoA:formate C-acetyltransferase, EC 1.97.1.4, 2.3.1.54
   CoA + pyruvate <-> acetyl-CoA(4-) + formate  (intracellular)
   Genes: JALI_2401 or JALI_2411 or JALI_2421 or JALI_5601
   KEGG R00212

5. pyruvate:ferredoxin 2-oxidoreductase (CoA-acetylating), EC 1.2.7.-, 1.2.7.1
   H(+) + CO(2) + reduced ferredoxin + acetyl-CoA(4-) <-> CoA + oxidized ferredoxin + pyruvate  (intracellular)
   Genes: JALI_2401 or JALI_2411 or JALI_2421 or JALI_5601
   KEGG R01196

Genes: JALI_2401, JALI_2411, JALI_2421, JALI_5601, JALI_5941, JALI_5951

Subsystem: Butanoate metabolism